# Cardiolipin Biosynthesis CL(i-16:0/a-17:0/18:0/25:0) (PW435988)

Organism: Mus musculus
Category: Metabolic
Propagated by homology from PW374972

## Reactions among these elements
1. Dihydroxyacetone phosphate + NADH => Glycerol 3-phosphate + NAD; catalyst: Glycerol-3-phosphate dehydrogenase [NAD(+)], cytoplasmic (Gpd1)

## Proteins
Glycerol-3-phosphate dehydrogenase [NAD(+)], cytoplasmic (Gpd1, P13707); Glycerol-3-phosphate dehydrogenase [NAD(+)], cytoplasmic (Gpd1, Q5DTS5); 1-Acyl-sn-glycerol-3-phosphate acyltransferase epsilon (Agpat5, Q9D1E8); 1-acyl-sn-glycerol-3-phosphate acyltransferase epsilon (Agpat5, Q8CGN6); Phosphatidate cytidylyltransferase 2 (Cds2, Q99L43); Phosphatidate cytidylyltransferase 2 (Cds2, Q6NSU1); CDP-diacylglycerol--glycerol-3-phosphate 3-phosphatidyltransferase, mitochondrial (Pgs1, Q8BHF7); CDP-diacylglycerol--glycerol-3-phosphate 3-phosphatidyltransferase, mitochondrial (Pgs1, Q8R4R7); Phosphatidylglycerophosphatase and protein-tyrosine phosphatase 1 (Ptpmt1, Q66GT5); Phosphatidylglycerophosphatase and protein-tyrosine phosphatase 1 (Ptpmt1, Q9D622); Glycerol-3-phosphate acyltransferase; Cardiolipin synthase

## Genes in the diagram
Gpam, Crls1

## Metabolites
Anteisoheptadecanoyl-CoA; CDP-DG(18:0/25:0); CDP-DG(i-16:0/a-17:0); Coenzyme A; Cytidine monophosphate; Cytidine triphosphate; Dihydroxyacetone phosphate; Glycerol 3-phosphate; Hydrogen Ion; Isohexadecanoyl-CoA; NAD; NADH; PG(16:0/16:0); Phosphate; Pyrophosphate; Water

## Summary
Cardiolipin (CL) is an important component of the inner mitochondrial membrane where it constitutes about 20% of the total lipid composition. It is essential for the optimal function of numerous enzymes that are involved in mitochondrial energy metabolism (Wikipedia). Cardiolipin biosynthesis occurs mainly in the mitochondria, but there also exists an alternative synthesis route for CDP-diacylglycerol that takes place in the endoplasmic reticulum. This second route may supplement this pathway. All membrane-localized enzymes are coloured dark green in the image. First, dihydroxyacetone phosphate (or glycerone phosphate) from glycolysis is used by the cytosolic enzyme glycerol-3-phosphate dehydrogenase [NAD(+)] to synthesize sn-glycerol 3-phosphate. Second, the mitochondrial outer membrane enzyme glycerol-3-phosphate acyltransferase esterifies an acyl-group to the sn-1 position of sn-glycerol 3-phosphate to form 1-acyl-sn-glycerol 3-phosphate (lysophosphatidic acid or LPA). Third, the enzyme 1-acyl-sn-glycerol-3-phosphate acyltransferase converts LPA into phosphatidic acid (PA or 1,2-diacyl-sn-glycerol 3-phosphate) by esterifying an acyl-group to the sn-2 position of the glycerol backbone. PA is then transferred to the inner mitochondrial membrane to continue cardiolipin synthesis. Fourth, magnesium-dependent phosphatidate cytidylyltransferase catalyzes the conversion of PA into CDP-diacylglycerol. Fifth, CDP-diacylglycerol--glycerol-3-phosphate 3-phosphatidyltransferase synthesizes phosphatidylglycerophosphate (PGP). Sixth, phosphatidylglycerophosphatase and protein-tyrosine phosphatase dephosphorylates PGP to form phosphatidylglycerol (PG). Last, cardiolipin synthase catalyzes the synthesis of cardiolipin by transferring a phosphatidyl group from a second CDP-diacylglycerol to PG. It requires a divalent metal cation cofactor.